iGC535 (cristalzucsd/Nitrosomonaseuropaea): Murein Recycling
Organism: an organism or community that the file does not name
27 reactions and 14 genes.
The model file names no subsystems; reactions are grouped by the subsystem or pathway that their identifiers have in BiGG, VMH, KEGG or MetaCyc, so a group may be only a fragment of its pathway.

reaction | equation | compartment | EC | gene rule | PMID
MDDEP2pp: Murein D,D-endopeptidase (murein3px4p) (periplasm) | H2O + Two disacharide linked murein units, tripeptide crosslinked tetrapeptide (A2pm->D-ala) (middle of chain) => Two linked disacharide tetrapeptide and tripeptide murein units (uncrosslinked, middle of chain) | periplasm | - | ALW85_RS07765 or ALW85_RS07485 or ALW85_RS12325 | -
MLTGY2pp: Murein lytic transglycosylase (murein4p3p) (periplasm) | Two linked disacharide tetrapeptide and tripeptide murein units (uncrosslinked, middle of chain) => N-Acetyl-D-glucosamine(anhydrous)N-Acetylmuramyl-tripeptide + N-Acetyl-D-glucosamine(anhydrous)N-Acetylmuramyl-tetrapeptide | periplasm | - | ALW85_RS05385 or ALW85_RS07895 or ALW85_RS11630 | -
AGM3PApp: N-Acetyl-D-glucosamine(anhydrous)N-Acetylmuramyl-tripeptide amidase (periplasm) | N-Acetyl-D-glucosamine(anhydrous)N-Acetylmuramyl-tripeptide + H2O => L-alanine-D-glutamate-meso-2,6-diaminoheptanedioate + N-Acetyl-D-glucosamine(anhydrous)N-Acetylmuramic acid | periplasm | - | ALW85_RS03435 | -
3PEPTabcpp: Tripeptide (LalaDgluMdap) transport via ABC system (periplasm) | L-alanine-D-glutamate-meso-2,6-diaminoheptanedioate [periplasm] + ATP [cytosol] + H2O [cytosol] => L-alanine-D-glutamate-meso-2,6-diaminoheptanedioate [cytosol] + ADP [cytosol] + H+ [cytosol] + Phosphate [cytosol] | several | - | ALW85_RS12935 | -
UM3PL: UDP-N-acetylmuramate:L-alanyl-gamma-D-glutamyl-meso-diaminopimelate ligase | L-alanine-D-glutamate-meso-2,6-diaminoheptanedioate + ATP + UDP-N-acetylmuramate => ADP + H+ + Phosphate + UDP-N-acetylmuramoyl-L-alanyl-D-gamma-glutamyl-meso-2,6-diaminopimelate | cytosol | - | ALW85_RS11585 | -
AGMt2pp: GlcNAc-anhMurNAc transport in via proton symport (periplasm) | N-Acetyl-D-glucosamine(anhydrous)N-Acetylmuramic acid [periplasm] + H+ [periplasm] => N-Acetyl-D-glucosamine(anhydrous)N-Acetylmuramic acid [cytosol] + H+ [cytosol] | several | - | ALW85_RS11445 | -
AGMH: N-Acetyl-D-glucosamine(anhydrous)N-Acetylmuramyl beta -1,4-N-acetylglucosaminidase | N-Acetyl-D-glucosamine(anhydrous)N-Acetylmuramic acid + H2O => N-Acetyl-D-glucosamine + 1,6-anhydrous-N-Acetylmuramate | cytosol | - | ALW85_RS12100 | -
ANHMK: 1,6-anhydrous-N-Acetylmuramate kinase | 1,6-anhydrous-N-Acetylmuramate + ATP + H2O => N-acetylmuramate 6-phosphate + ADP + H+ | cytosol | - | ALW85_RS07480 | -
AGM3Pt2pp: GlcNAc-anhMurNAc tripeptide transport in via proton symport (periplasm) | N-Acetyl-D-glucosamine(anhydrous)N-Acetylmuramyl-tripeptide [periplasm] + H+ [periplasm] => N-Acetyl-D-glucosamine(anhydrous)N-Acetylmuramyl-tripeptide [cytosol] + H+ [cytosol] | several | - | ALW85_RS11445 | -
AGM3PA: N-Acetyl-D-glucosamine(anhydrous)N-Acetylmuramyl-tripeptide amidase | N-Acetyl-D-glucosamine(anhydrous)N-Acetylmuramyl-tripeptide + H2O => L-alanine-D-glutamate-meso-2,6-diaminoheptanedioate + N-Acetyl-D-glucosamine(anhydrous)N-Acetylmuramic acid | cytosol | - | ALW85_RS11390 | -
AGM3PH: N-Acetyl-D-glucosamine(anhydrous)N-Acetylmuramyl-tripeptide beta -1,4-N-acetylglucosaminidase | N-Acetyl-D-glucosamine(anhydrous)N-Acetylmuramyl-tripeptide + H2O => N-Acetyl-D-glucosamine + 1,6-anhydrous-N-Acetylmuramyl-tripeptide | cytosol | - | ALW85_RS12100 | -
AM3PA: Anhydrous-N-Acetylmuramyl-tripeptide amidase | 1,6-anhydrous-N-Acetylmuramyl-tripeptide + H2O => L-alanine-D-glutamate-meso-2,6-diaminoheptanedioate + 1,6-anhydrous-N-Acetylmuramate | cytosol | - | ALW85_RS11390 | -
AGM4PApp: N-Acetyl-D-glucosamine(anhydrous)N-Acetylmuramyl-tetrapeptide amidase (periplasm) | N-Acetyl-D-glucosamine(anhydrous)N-Acetylmuramyl-tetrapeptide + H2O => L-alanine-D-glutamate-meso-2,6-diaminoheptanedioate-D-alanine + N-Acetyl-D-glucosamine(anhydrous)N-Acetylmuramic acid | periplasm | - | ALW85_RS03435 | -
4PCPpp: Tetrapeptide L,D-carboxypeptidase (periplasm) | L-alanine-D-glutamate-meso-2,6-diaminoheptanedioate-D-alanine + H2O => L-alanine-D-glutamate-meso-2,6-diaminoheptanedioate + D-Alanine | periplasm | - | ALW85_RS12290 or ALW85_RS12325 | -
4PEPTabcpp: Tetrapeptide (LalaDgluMdapDala) transport via ABC system (periplasm) | L-alanine-D-glutamate-meso-2,6-diaminoheptanedioate-D-alanine [periplasm] + ATP [cytosol] + H2O [cytosol] => L-alanine-D-glutamate-meso-2,6-diaminoheptanedioate-D-alanine [cytosol] + ADP [cytosol] + H+ [cytosol] + Phosphate [cytosol] | several | - | ALW85_RS12935 | -
UM4PL: UDP-N-acetylmuramate:L-alanyl-gamma-D-glutamyl-meso-diaminopimelate-D-alanine ligase | L-alanine-D-glutamate-meso-2,6-diaminoheptanedioate-D-alanine + ATP + UDP-N-acetylmuramate => ADP + H+ + Phosphate + UDP-N-acetylmuramoyl-L-alanyl-D-gamma-glutamyl-meso-2,6-diaminopimelate-D-alanine | cytosol | - | ALW85_RS11585 | -
AGM4PCPpp: N-Acetyl-D-glucosamine(anhydrous)N-Acetylmuramyl-tetrapeptide L,D-carboxypeptidase (periplasmic) | N-Acetyl-D-glucosamine(anhydrous)N-Acetylmuramyl-tetrapeptide + H2O => D-Alanine + N-Acetyl-D-glucosamine(anhydrous)N-Acetylmuramyl-tripeptide | periplasm | - | ALW85_RS12290 or ALW85_RS12325 | -
AGM4Pt2pp: GlcNAc-anhMurNAc tetrapeptide transport in via proton symport (periplasm) | N-Acetyl-D-glucosamine(anhydrous)N-Acetylmuramyl-tetrapeptide [periplasm] + H+ [periplasm] => N-Acetyl-D-glucosamine(anhydrous)N-Acetylmuramyl-tetrapeptide [cytosol] + H+ [cytosol] | several | - | ALW85_RS11445 | -
AGM4PA: N-Acetyl-D-glucosamine(anhydrous)N-Acetylmuramyl-tetrapeptide amidase | N-Acetyl-D-glucosamine(anhydrous)N-Acetylmuramyl-tetrapeptide + H2O => L-alanine-D-glutamate-meso-2,6-diaminoheptanedioate-D-alanine + N-Acetyl-D-glucosamine(anhydrous)N-Acetylmuramic acid | cytosol | - | ALW85_RS11390 | -
AGM4PH: N-Acetyl-D-glucosamine(anhydrous)N-Acetylmuramyl-tetrapeptide beta -1,4-N-acetylglucosaminidase | N-Acetyl-D-glucosamine(anhydrous)N-Acetylmuramyl-tetrapeptide + H2O => N-Acetyl-D-glucosamine + 1,6-anhydrous-N-Acetylmuramyl-tetrapeptide | cytosol | - | ALW85_RS12100 | -
AM4PA: Anhydrous-N-Acetylmuramyl-tetrapeptide amidase | 1,6-anhydrous-N-Acetylmuramyl-tetrapeptide + H2O => L-alanine-D-glutamate-meso-2,6-diaminoheptanedioate-D-alanine + 1,6-anhydrous-N-Acetylmuramate | cytosol | - | ALW85_RS11390 | -
MDDEP3pp: Murein D,D-endopeptidase (murein5px4p) (periplasm) | H2O + Two disacharide linked murein units, pentapeptide crosslinked tetrapeptide (A2pm->D-ala) (middle of chain) => Two linked disacharide pentapeptide and tetrapeptide murein units (uncrosslinked, middle of chain) | periplasm | - | ALW85_RS07765 or ALW85_RS12325 or ALW85_RS07485 | -
MDDEP4pp: Murein D,D-endopeptidase (murein4px4px4p) (periplasm) | H2O + Three disacharide linked murein units (tetrapeptide crosslinked tetrapeptide (A2pm->D-ala) & tetrapeptide corsslinked tetrapeptide (A2pm->D-ala)) (middle of chain) => Three disacharide linked murein units (tetrapeptide crosslinked tetrapeptide (A2pm->D-ala), one uncrosslinked tetrapaptide) (middle of chain) | periplasm | - | ALW85_RS07765 or ALW85_RS12325 or ALW85_RS07485 | -
MLTGY4pp: Murein lytic transglycosylase (murein4px4p4p) (periplasm) | Three disacharide linked murein units (tetrapeptide crosslinked tetrapeptide (A2pm->D-ala), one uncrosslinked tetrapaptide) (middle of chain) => N-Acetyl-D-glucosamine(anhydrous)N-Acetylmuramyl-tetrapeptide + Two disacharide linked murein units, tetrapeptide corsslinked tetrapeptide (A2pm->D-ala) (middle of chain) | periplasm | - | ALW85_RS05385 or ALW85_RS07895 or ALW85_RS11630 | -
MDDEP1pp: Murein D,D-endopeptidase (murein4px4p) (periplasm) | H2O + Two disacharide linked murein units, tetrapeptide corsslinked tetrapeptide (A2pm->D-ala) (middle of chain) => Two linked disacharide tetrapeptide murein units (uncrosslinked, middle of chain) | periplasm | - | ALW85_RS07765 or ALW85_RS07485 or ALW85_RS12325 | -
MLTGY1pp: Murein lytic transglycosylase (murein4p4p) (periplasm) | Two linked disacharide tetrapeptide murein units (uncrosslinked, middle of chain) => 2 N-Acetyl-D-glucosamine(anhydrous)N-Acetylmuramyl-tetrapeptide | periplasm | - | ALW85_RS05385 or ALW85_RS11630 or ALW85_RS07895 | -
MLTGY3pp: Murein lytic transglycosylase (murein3p3p) (periplasm) | Two linked disacharide tripeptide murein units (uncrosslinked, middle of chain) => 2 N-Acetyl-D-glucosamine(anhydrous)N-Acetylmuramyl-tripeptide | periplasm | - | ALW85_RS05385 or ALW85_RS07895 or ALW85_RS11630 | -

Genes: ALW85_RS12935, ALW85_RS12290, ALW85_RS12325, ALW85_RS11390, ALW85_RS03435, ALW85_RS12100, ALW85_RS07480, ALW85_RS07765, ALW85_RS07485, ALW85_RS05385, ALW85_RS11630, ALW85_RS07895, ALW85_RS11585, ALW85_RS11445